2702.152 (emmamglass/bacterialvaginosis_interactions): Reactions with no subsystem
Organism: Gardnerella vaginalis
93 reactions and 51 genes.
Identifiers like mro:MROS_1678 are KEGG genes, often of other species, which seem to stand in for this genome's matching genes.

- N-Acetyl-beta-D-glucosamine + ATP ⇌ 2-acetamido-2-deoxy-1-O-phosphonato-alpha-D-glucopyranose + ADP + H+ in the cytosol. ATP:N-acetyl-D-glucosamine 1-phosphotransferase (EC 2.7.1.162), encoded by mro:MROS_1678.
- 14 Farnesylfarnesylgeraniol + 37 1-4-Dihydroxy-2-naphthoate ⇌ 47 2dmmq7 + 27 CO2 + 14 PPi + 135 H+ in the cytosol. R05617_c, encoded by gvh:HMPREF9231_0993.
- dTDPglucose ⇌ dTDP-galactose in the cytosol. dTDPglucose 4-epimerase (EC 5.1.3.2), encoded by con:TQ29_09885 or gvg:HMPREF0421_21174.
- 2 GTP ⇌ cdiGMP + 2 PPi + 2 H+ in the cytosol. Pled (EC 2.7.7.65), encoded by dto:TOL2_C38020 or mbu:Mbur_1899 or cap:CLDAP_13880 or pcay:FRD00_28285 or bsed:DN745_08300 or bmx:BMS_2753 or gba:J421_2715.
- 1,2-Diacyl-3-O-(alpha-D-glucopyranosyl)-sn-glycerol + UDP-glucose ⇌ Glcalpha1->2Glcalpha1->3acyl2Gro + UDP in the cytosol. Udp-Glucose:1,2-Diacyl-3-O-(Alpha-D-Glucopyranosyl)-Sn-Glycerol (1->2) Glucosyltransferase (EC 2.4.1.208), encoded by fma:FMG_0874.
- N-Acetylmuramoyl-Ala + H2O ⇌ N-Acetyl-D-muramoate + L-Alanine in the cytosol. N-Acetylmuramoyl-Ala amidohydrolase (EC 3.5.1.28), encoded by aur:HMPREF9243_1865 or aft:BBF96_05200 or lpar:FAM21731_01288 or lagl:BEN83_03485 or cth:Cthe_0605.
- L-ala-L-leu + H2O ⇌ L-Alanine + L-Leucine in the cytosol. aminopeptidase (ala-leu), no gene assigned.
- L-ala-L-his + H2O ⇌ L-Histidine + L-Alanine in the cytosol. aminopeptidase (ala-his), no gene assigned.
- L-met-L-ala + H2O ⇌ L-Alanine + L-Methionine in the cytosol. aminopeptidase (met-ala), no gene assigned.
- L-ala-L-gln + H2O ⇌ L-Alanine + L-Glutamine in the cytosol. aminopeptidase (ala-gln), no gene assigned.
- 0.05 L-Tryptophan + 0.5 L-Alanine + 0.25 L-Arginine + 0.5 L-Asparagine + 0.5 L-Aspartate + 0.05 L-Cysteine + 0.25 L-Glutamine + 0.5 L-Glutamate + 0.5 Glycine + 0.05 L-Histidine + 0.5 L-Isoleucine + 0.5 L-Leucine + 0.5 L-Lysine + 0.25 L-Methionine + 0.5 L-Phenylalanine + 0.25 L-Proline + 0.5 L-Serine + 0.5 L-Threonine + 0.25 L-Tyrosine + 0.5 L-Valine + H2O + 20 ATP → Protein biosynthesis + 20 ADP + 20 Phosphate in the cytosol. Protein biosynthesis, no gene assigned.
- 0.4 Protein biosynthesis + 0.15 RNA transcription + 0.05 DNA replication + 0.05 Lipid + 0.2 Cell Wall polymer + 0.2 Cofactor Pool + 20 H2O + 20 ATP → Biomass + 20 ADP + 20 Phosphate in the cytosol. Biomass Reaction, no gene assigned.
- L-Glutamine + Chorismate → ABEE + Pyruvate + L-Glutamate + H+ in the cytosol. para-aminobenzoate synthetase component II, no gene assigned.
- 2-Hydroxyethyl-ThPP + Pyruvate ⇌ (2S)-2-hydroxy-2-methyl-3-oxobutanoate + TPP in the cytosol. (S)-2-Acetolactate pyruvate-lyase (carboxylating) (EC 2.2.1.6), encoded by gvh:HMPREF9231_0674.
- 2-Oxobutyrate + 2-Hydroxyethyl-ThPP ⇌ 2-Aceto-2-hydroxybutanoate + TPP in the cytosol. (S)-2-Aceto-2-hydroxybutanoate pyruvate-lyase (carboxylating) (EC 2.2.1.6), encoded by gvh:HMPREF9231_0674.
- Pyruvate + 2-Hydroxyethyl-ThPP ⇌ TPP + ALCTT in the cytosol. 2-Acetolactate pyruvate-lyase (carboxylating) (EC 2.2.1.6), encoded by gvh:HMPREF9231_0674.
- H2O + 1.5 O2 + Phosphate + Pyruvate + H+ ⇌ CO2 + 2 H2O2 + Acetylphosphate in the cytosol. Pyruvate Oxidase (2), no gene assigned.
- 0.005 BIOT + 0.005 PAN + 0.005 Pyridoxol + 0.005 Folate + 0.005 Nicotinamide + 0.005 ABEE + 0.005 Riboflavin + 0.005 Thiamin + 0.005 Co2+ + 0.005 Mn2+ + 0.005 Mg + 0.005 Na+ + 0.005 Ca2+ + 0.005 Fe2+ + 0.005 K+ + 0.005 Cl- + 0.005 Acetyl-CoA + 0.0005 CoA + 0.0005 FAD + 0.005 NAD + 0.005 NADH + 0.005 NADP + 0.005 NADPH + 0.005 ATP + 0.005 ADP + 0.5 Phosphate + 0.005 PPi + 0.005 GTP + 0.005 GDP → Cofactor Pool in the cytosol. Cofactor Pool, no gene assigned.
- UDP-L-arabinofuranose ⇌ UDP-L-arabinose in the cytosol. Os03g0599800 protein (EC 5.4.99.30), encoded by lacy:A4V08_23345 or gvg:HMPREF0421_20414.
- H2O + Melibiose ⇌ Galactose + ALPHA-D-GLUCOSE in the cytosol. Melibiose Galactohydrolase (Glc-A), encoded by bcor:BCOR_0138.
- Galactose + D-Glucose → LACT + H2O in the cytosol. B-Galactosidase (EC 3.2.1.108, 3.2.1.23), encoded by tit:Thit_0052 or alus:STSP2_02529 or lrs:PX52LOC_03356 or gvh:HMPREF9231_1385 or bbp:BBPR_0482.
- Starch ⇌ Dextrin in the cytosol. Alpha-Amylase, Amy3, Putative / 1,4-Alpha-D-Glucan Glucanohydrolase, Putative (EC 3.2.1.1), encoded by gvh:HMPREF9231_0972 or gvh:HMPREF9231_1307.
- Cyanoglycoside + H2O ⇌ Cyanohydrin + D-Glucose in the cytosol. Cyanoglycoside glucohydrolase (EC 3.2.1.21), encoded by noa:BKM31_32915.
- Monocarboxylic acid amide + H2O ⇌ Carboxylic acid + NH3 in the cytosol. Monocarboxylic acid amide amidohydrolase (EC 3.5.1.4), encoded by vei:Veis_0353 or lagg:B0E33_10030.
- Adenylylselenate + ATP ⇌ 3'-Phosphoadenylylselenate + ADP + H+ in the cytosol. ATP:adenylylsulfate 3'-phosphotransferase (EC 2.7.1.25), encoded by gak:X907_0578 or pmob:HG718_01310 or azt:TSH58p_03810 or rpe:RPE_1761 or abq:ABAZ39_06030.
- tRNA with a 3' cytidine + CTP ⇌ tRNA with a 3' CC + PPi + H+ in the cytosol. CTP:tRNA cytidylyltransferase (EC 2.7.7.72), encoded by chu:CHU_2535.
- tRNA with a 3' CC + ATP ⇌ tRNA with a 3' CCA end + PPi + H+ in the cytosol. ATP:tRNA adenylyltransferase (EC 2.7.7.72), encoded by chu:CHU_2535.
- 2-Dehydro-D-galactonate + NADP ⇌ 2,5-diketo-D-gluconate + NADPH + H+ in the cytosol. 2-dehydro-L-idonate:NADP+ 5-oxidoreductase (EC 1.1.1.274), encoded by gvg:HMPREF0421_20375.
- H2S2O3 + O-Acetyl-L-serine + trdrd ⇌ Sulfite + Acetate + H+ + L-Cysteine + trdox in the cytosol. O3-Acetyl-L-serine acetate-lyase (adding hydrogen sulfide) (EC 2.5.1.47, 2.5.1.49), encoded by gvh:HMPREF9231_0553 or pfla:Pflav_073950.
- Citrate ⇌ Acetate + Oxaloacetate in the cytosol. Citrate Oxaloacetate-Lyase (Forming Acetate From The Pro-S Carboxymethyl Group Of Citrate) (EC 4.1.3.6), no gene assigned.
- 3 H2O + NADP + H2S ⇌ NADPH + 5 H+ + Sulfite in the cytosol. Hydrogen Sulfide Nadp Oxidoreductase, no gene assigned.
- APS + trdrd ⇌ AMP + H+ + Sulfite + trdox in the cytosol. Amp,Sulfite:Thioredoxin-Disulfide Oxidoreductase(Adenosine-5'-Phosphosulfate-Forming) (EC 1.8.4.10), no gene assigned.
- L-Cysteine + Dethiobiotin → L-Alanine + 2 H+ + BIOT in the cytosol. biotin synthase (ala-L producing), no gene assigned.
- NADP + 6-O-phosphonato-alpha-D-glucopyranose ⇌ NADPH + H+ + 6-phospho-D-glucono-1-5-lactone in the cytosol. Glucose 6-Phosphate Dehydrogenase (G6P-A) (EC 1.1.1.49), encoded by gvg:HMPREF0421_21326.
- H2O + ATP + Selenomethionine ⇌ Se-Adenosylselenomethionine + Phosphate + PPi + H+ in the cytosol. Atp:L-Selenomethione S-Adenosyltransferase (EC 2.5.1.6), encoded by geq:CG018_04705 or gvh:HMPREF9231_0802.
- Se-Adenosylselenohomocysteine + H2O ⇌ Selenohomocysteine + Adenosine in the cytosol. Se-Adenosylselenohomocysteine hydrolase (EC 3.3.1.1), encoded by gvg:HMPREF0421_20382.
- ATP + D-Fructose ⇌ ADP + H+ + D-fructose-6-phosphate in the cytosol. Fructokinase (EC 2.7.1.1, 2.7.1.4), encoded by gvh:HMPREF9231_0350.
- Glycodeoxycholate + H2O ⇌ Deoxycholate + Glycine in the cytosol. Glycodeoxycholate amidohydrolase (EC 3.5.1.24), encoded by metg:HT051_02635.
- Taurodeoxycholate + H2O ⇌ Taurine + Deoxycholate in the cytosol. Taurodeoxycholate amidohydrolase (EC 3.5.1.24), encoded by metg:HT051_02635.
- Base Q + tRNA guanine ⇌ tRNA queuine + Guanine in the cytosol. tRNA-guanine:queuine tRNA-ribosyltransferase (EC 2.4.2.29), encoded by gvh:HMPREF9231_0066.
- ATP + H2CO3 + Holo-[carboxylase] ⇌ Carboxybiotin-carboxyl-carrier protein + ADP + Phosphate + H+ in the cytosol. biotin carboxylase (EC 6.3.4.14), encoded by gvg:HMPREF0421_21230.
- Tetradecenoyl-CoA + 6 H2O + 6 NAD + 5 O2 + 6 CoA ⇌ 6 NADH + 7 Acetyl-CoA + 5 H2O2 + 7 H+ in the cytosol. Fatty acid oxidation (double bond on odd num. carbon), peroxisomal, no gene assigned.
- 3 H2O + 3 NAD + 3 O2 + 3 CoA + Lignoceroyl-CoA ⇌ 3 NADH + 3 Acetyl-CoA + 3 H2O2 + 3 H+ + strcoa in the cytosol. fatty acid oxidation (tetradecansoyl-CoA), peroxisomal, no gene assigned.
- L-alanine-D-glutamate-meso-2,6-diaminoheptanedioate-D-alanine + ATP + UDP-MurNAc ⇌ UDP-N-acetylmuramoyl-L-alanyl-D-gamma-glutamyl-meso-2,6-diaminopimelate-D-alanine + ADP + Phosphate + H+ in the cytosol. UDP-N-acetylmuramate:L-alanyl-gamma-D-glutamyl-meso-diaminopimelate-D-alanine ligase, no gene assigned.
- UDP-N-acetylmuramoyl-L-alanyl-D-gamma-glutamyl-meso-2,6-diaminopimelate-D-alanine + H2O ⇌ D-Alanine + UDP-N-acetylmuramoyl-L-alanyl-D-gamma-glutamyl-meso-2-6-diaminopimelate in the cytosol. UDP-N-acetylmuramoyl-L-alanyl-D-gamma-glutamyl-meso-2,6-diaminopimelate-D-alanine L,D-carboxypeptidase, no gene assigned.
- UTP + Sedoheptulose7-phosphate ⇌ UDP + H+ + Sedoheptulose 1,7-bisphosphate in the cytosol. UTP:Sedoheptulose 7-phosphate 1-phosphotransferase (EC 2.7.1.11), no gene assigned.
- Phosphatidylglycerol dioctadecanoyl + H2O ⇌ 2-Acyl-sn-glycero-3-phosphoglycerol octadecanoyl + H+ + ocdca in the cytosol. Phospholipase A1 (phosphatidylglycerol, n-C18:0) (periplasm) (EC 3.1.1.32), no gene assigned.
- H2O + 2-Acyl-sn-glycero-3-phosphoglycerol octadecanoyl ⇌ Glycerophosphoglycerol + H+ + ocdca in the cytosol. Lysophospholipase L2 (2-acylglycerophosphoglycerol, n-C18:0) (EC 3.1.1.5), no gene assigned.
- ADP + GTP + H+ ⇌ H2O + Phosphate + AppppA in the cytosol. 5',5'''-P-1,P-4-tetraphosphate phosphorylase, no gene assigned.
- L-Prolinylglycine + H2O → Glycine + 2 H+ + L-Proline in the cytosol. aminopeptidase (pro-gly) (EC 3.4.11.2), no gene assigned.
- ProtoporphyrinogenIX ⇌ 6 H+ + Protoporphyrin in the cytosol. protoporphyrinogen oxidase anaerobic, no gene assigned.
- 3 O2 + 6 H+ + ProtoporphyrinogenIX ⇌ 6 H2O + Protoporphyrin in the cytosol. Protoporphyrinogen oxidase (EC 1.3.3.4), no gene assigned.
- 1,2-Diacyl-sn-glycerol dihexadecanoyl + ATP ⇌ 1,2-dihexadecanoyl-sn-glycerol 3-phosphate + ADP in the cytosol. diacylglycerol kinase (n-C16:0) (EC 2.7.1.107), no gene assigned.
- H2O + 1,2-dihexadecanoyl-sn-glycerol 3-phosphate ⇌ H+ + Palmitate + 2-hexadecanoyl-sn-glycerol 3-phosphate in the cytosol. Phospholipase A1 (phosphatidate, n-C16:0) (periplasm) (EC 3.1.1.32), no gene assigned.
- 2-hexadecanoyl-sn-glycerol 3-phosphate + H2O ⇌ 2 H+ + Glycerol-3-phosphate + Palmitate in the cytosol. Lysophospholipase L2 (2-acylglycerophosphotidate, n-C16:0) (EC 3.1.1.5), no gene assigned.
- Glycerol-3-phosphate + CDP-1,2-dihexadecanoylglycerol ⇌ CMP + Phosphatidylglycerophosphate dihexadecanoyl in the cytosol. Phosphatidylglycerol synthase (n-C16:0) (EC 2.7.8.5), no gene assigned.
- 0.005 Phosphatidylglycerophosphate ditetradecanoyl + 0.005 Phosphatidylglycerophosphate dihexadecanoyl + 0.005 Diglucosyl-1,2 dipalmitoylglycerol + 0.005 Diglucosyl-1,2 dimyristoylglycerol + 0.005 Monoglucosyl-1,2 dipalmitoylglycerol + 0.005 Monoglucosyl-1,2 dimyristoylglycerol + 0.005 Phosphatidylglycerol dioctadecanoyl → Lipid in the cytosol. Lipid composition, no gene assigned.
- Glycerol-3-phosphate + Myristoyl-ACP ⇌ ACP + 1-tetradecanoyl-sn-glycerol 3-phosphate in the cytosol. glycerol-3-phosphate acyltransferase (C14:0) (EC 2.3.1.15), no gene assigned.
- 1-tetradecanoyl-sn-glycerol 3-phosphate + H+ + Myristoyl-ACP ⇌ 1,2-ditetradecanoyl-sn-glycerol 3-phosphate + ACP in the cytosol. 1-tetradecanoyl-sn-glycerol 3-phosphate O-acyltransferase (n-C14:0) (EC 2.3.1.51), no gene assigned.
- 1,2-Diacyl-sn-glycerol ditetradecanoyl + ATP ⇌ ADP + 1,2-ditetradecanoyl-sn-glycerol 3-phosphate in the cytosol. diacylglycerol kinase (n-C14:0) (EC 2.7.1.107), no gene assigned.
- CDP-1,2-ditetradecanoylglycerol + H2O ⇌ CMP + H+ + 1,2-ditetradecanoyl-sn-glycerol 3-phosphate in the cytosol. CDP-Diacylglycerol pyrophostatase (n-C14:0) (EC 3.6.1.26), no gene assigned.
- Glycerol-3-phosphate + CDP-1,2-ditetradecanoylglycerol ⇌ CMP + Phosphatidylglycerophosphate ditetradecanoyl in the cytosol. Phosphatidylglycerol synthase (n-C14:0) (EC 2.7.8.5), no gene assigned.
- CDP-1,2-dihexadecanoylglycerol + H2O ⇌ CMP + H+ + 1,2-dihexadecanoyl-sn-glycerol 3-phosphate in the cytosol. CDP-Diacylglycerol pyrophostatase (n-C16:0) (EC 3.6.1.26), no gene assigned.
- Undecaprenyl-diphospho-N-acetylmuramoyl-(N-acetylglucosamine)-L-alanyl-gamma-D-glutamyl-L-lysyl-D-alanyl-D-alanine + Undecaprenyl-diphospho-N-acetylmuramoyl--N-acetylglucosamine-L-ala-D-glu-meso-2-6-diaminopimeloyl-D-ala-D-ala + 4 ATP + H2O → generic peptidoglycan (mass) + Bactoprenyl diphosphate + 0.5 D-Alanine + 4 ADP + 4 Phosphate in the cytosol. Peptidoglycan synthesis, no gene assigned.
- (E,E,E,E,E,E,E,Z,Z) Decaprenyl diphosphate + Isopentenyldiphosphate ⇌ PPi + H+ + Bactoprenyl diphosphate in the cytosol. undecaprenyl-diphosphate synthase, no gene assigned.
- 0.05 Teichoic acid + 1.5 generic peptidoglycan (mass) → Cell Wall polymer in the cytosol. Gram positive cell wall biosynthesis, no gene assigned.
- Isopentenyldiphosphate + Farnesylfarnesylgeraniol → Solanesyl diphosphate + PPi + H+ in the cytosol. (E)-Octaprenyl-Diphosphate:Isopentenyl-Diphosphate Octaprenyltranstransferase (EC 2.5.1.-, 2.5.1.84, 2.5.1.85), no gene assigned.
- Solanesyl diphosphate + Isopentenyldiphosphate → (2E,6E,10E,14E,18E,22E,26E,30E,34E)-3,7,11,15,19,23,27,31,35,39-decamethyltetraconta-2,6,10,14,18,22,26,30,34,38-decaen-1-yl diphosphate + PPi + H+ in the cytosol. OPPSYN-RXN (EC 2.5.1.-), no gene assigned.
- Isopentenyldiphosphate + (2E,6E,10E,14E,18E,22E,26E,30E,34E)-3,7,11,15,19,23,27,31,35,39-decamethyltetraconta-2,6,10,14,18,22,26,30,34,38-decaen-1-yl diphosphate → PPi + H+ + Bactoprenyl diphosphate in the cytosol. undecaprenyl-diphosphate synthase, no gene assigned.
- 0.5 CTP + 0.5 UTP + 2 ATP + 0.5 GTP + H2O → RNA transcription + 2 ADP + 2 Phosphate + PPi in the cytosol. RNA transcription, no gene assigned.
- 3 H2O + Selenide + 6 Oxidizedferredoxin ⇌ 7 H+ + Selenite + 6 Reducedferredoxin in the cytosol. Hydrogen-sulfide:ferredoxin oxidoreductase (EC 1.8.7.1), no gene assigned.
- 3 H2O + 3 NADPH + Selenide ⇌ 3 NADP + 10 H+ + Selenite in the cytosol. Hydrogen selenide:NADP+ oxidoreductase (EC 1.8.1.2), no gene assigned.
- 3 Quinolinate + H+ + 5 PRPP → 6 PPi + 13 CO + 3 Nicotinate ribonucleotide in the cytosol. Nicotinate Nucleotide Pyrophosphate Phosphoribosyltransferase Carboxylating, no gene assigned.
- Ornithine + p-hydroxyphenylpyruvate ⇌ L-Tyrosine + L-Glutamate5-semialdehyde in the cytosol. Ornithine Ketoacid Aminotransferase (EC 2.6.1.13), no gene assigned.
- ATP + CoA + tetracosanoate → Lignoceroyl-CoA + PPi + AMP + H+ in the cytosol. fatty-acid--CoA ligase (n-C24:0), peroxisomal, no gene assigned.
- 2 K+ [extracellular] + H2O [extracellular] + ATP [cytosol] + 3 Na+ [extracellular] ⇌ 2 K+ [cytosol] + 3 Na+ [cytosol] + ADP [cytosol] + Phosphate [cytosol] + H+ [cytosol]. Sodium Pump (EC 3.6.3.9, 7.2.2.l), no gene assigned.
- 7 Isopentenyldiphosphate + Farnesyldiphosphate ⇌ 7 PPi + 7 H+ + (E,E,E,E,E,E,E,Z,Z) Decaprenyl diphosphate in the cytosol. Decaprenyl diphosphate synthase, no gene assigned.
- 2 O2 + 2 NO + NADH-P-OR-NOP ⇌ H+ + 2 Nitrate + NAD(P)+ in the cytosol. Nitric Oxide,Nad(P)H:Oxygen Oxidoreductase (EC 1.14.12.17), no gene assigned.
- ATP + NH3 + L-Aspartate → L-Asparagine + ADP + Phosphate + H+ in the cytosol. L-Aspartate:ammonia ligase (ADP-forming) (EC 6.3.1.4), no gene assigned.
- UDP-glucose + 1,2-Diacyl-sn-glycerol dihexadecanoyl ⇌ UDP + Monoglucosyl-1,2 dipalmitoylglycerol in the cytosol. palmitoyl-UDP-glucosyltransferase (monoglucosyl), no gene assigned.
- UDP-glucose + Monoglucosyl-1,2 dipalmitoylglycerol ⇌ UDP + Diglucosyl-1,2 dipalmitoylglycerol in the cytosol. palmitoyl-UDP-glucosyltransferase (diglucosyl), no gene assigned.
- N-Acetyl-beta-D-mannosaminyl-1,4-N-acetyl-D- glucosaminyldiphosphoundecaprenol + CDPglycerol → CMP + Teichoic acid in the cytosol. Teichoic acid biosynthesis, no gene assigned.
- dATP + 0.5 dCTP + TTP + 0.5 dGTP + 4 ATP + H2O → DNA replication + 4 ADP + 4 Phosphate + PPi in the cytosol. DNA replication, no gene assigned.
- NAD + dCTP ⇌ NADP + H+ + dCDP in the cytosol. NAD kinase (dCTP) (EC 2.7.1.23), no gene assigned.
- H2O + CoA → Adenosine 3-5-bisphosphate + 2 H+ + Phosphopantetheine in the cytosol. acyl carrier protein synthase, mitochondrial, no gene assigned.
- Adenosine 3-5-bisphosphate + H2O → AMP + Phosphate in the cytosol. 3'(2'),5'-BISPHOSPHATE-NUCLEOTIDASE-RXN (EC 3.1.3.7), encoded by dal:Dalk_2742 or kst:KSMBR1_2007 or gvg:HMPREF0421_20492.
- UDP-glucose + 1,2-Diacyl-sn-glycerol ditetradecanoyl ⇌ UDP + Monoglucosyl-1,2 dimyristoylglycerol in the cytosol. myristoyl-UDP-glucosyltransferase (monoglucosyl), no gene assigned.
- UDP-glucose + Monoglucosyl-1,2 dimyristoylglycerol ⇌ UDP + Diglucosyl-1,2 dimyristoylglycerol in the cytosol. myristoyl-UDP-glucosyltransferase (diglucosyl), no gene assigned.
- 2 H+ + 1-(2-carboxyphenylamino)-1-deoxyribulose 5-phosphate ⇌ C'-(3-Indolyl)-glycerol 3-phosphate + H2O + CO2 in the cytosol. indole-3-glycerol-phosphate synthase (EC 4.1.1.48), no gene assigned.
- C'-(3-Indolyl)-glycerol 3-phosphate + L-Serine ⇌ H2O + L-Tryptophan + H+ + Glyceraldehyde3-phosphate in the cytosol. Tryptophan Synthase (Indoleglycerol Phosphate) (EC 4.2.1.20), no gene assigned.
- NH3 + ribose-5-phosphate + Glyceraldehyde3-phosphate → Pyridoxal phosphate + 4 H2O + Phosphate + H+ in the cytosol. Pyridoxal 5'-Phosphate Synthase (Glutamine Hydrolyzing) (EC 4.3.3.6), no gene assigned.
- 40 H2O + 40 ATP + N2 + 12 Reduced-ferredoxins ⇌ 40 ADP + 40 Phosphate + 2 NH3 + 26 H+ + 3 H2 + 12 Oxidized-ferredoxins in the cytosol. rxn41598_c (EC 1.18.6.2), no gene assigned.
- NAD + 2 Formate + 2 Oxidized-ferredoxins ⇌ NADH + 2 CO2 + H+ + 2 Reduced-ferredoxins in the cytosol. rxn41785_c (EC 1.17.1.11), no gene assigned.